Cardiolipin Biosynthesis CL(18:1(9Z)/20:5(5Z,8Z,11Z,14Z,17Z)/18:2(9Z,12Z)/20:3(11Z,14Z,17Z)) (SMP0654696)

Organism: Rattus norvegicus
Category: Metabolite Pathway / Metabolic

Description
Cardiolipin (CL) is an important component of the inner mitochondrial membrane where it constitutes about 20% of the total lipid composition. It is essential for the optimal function of numerous enzymes that are involved in mitochondrial energy metabolism (Wikipedia). Cardiolipin biosynthesis occurs mainly in the mitochondria, but there also exists an alternative synthesis route for CDP-diacylglycerol that takes place in the endoplasmic reticulum. This second route may supplement this pathway. All membrane-localized enzymes are coloured dark green in the image. First, dihydroxyacetone phosphate (or glycerone phosphate) from glycolysis is used by the cytosolic enzyme glycerol-3-phosphate dehydrogenase [NAD(+)] to synthesize sn-glycerol 3-phosphate. Second, the mitochondrial outer membrane enzyme glycerol-3-phosphate acyltransferase esterifies an acyl-group to the sn-1 position of sn-glycerol 3-phosphate to form 1-acyl-sn-glycerol 3-phosphate (lysophosphatidic acid or LPA). Third, the enzyme 1-acyl-sn-glycerol-3-phosphate acyltransferase converts LPA into phosphatidic acid (PA or 1,2-diacyl-sn-glycerol 3-phosphate) by esterifying an acyl-group to the sn-2 position of the glycerol backbone. PA is then transferred to the inner mitochondrial membrane to continue cardiolipin synthesis. Fourth, magnesium-dependent phosphatidate cytidylyltransferase catalyzes the conversion of PA into CDP-diacylglycerol. Fifth, CDP-diacylglycerol--glycerol-3-phosphate 3-phosphatidyltransferase synthesizes phosphatidylglycerophosphate (PGP). Sixth, phosphatidylglycerophosphatase and protein-tyrosine phosphatase dephosphorylates PGP to form phosphatidylglycerol (PG). Last, cardiolipin synthase catalyzes the synthesis of cardiolipin by transferring a phosphatidyl group from a second CDP-diacylglycerol to PG. It requires a divalent metal cation cofactor.

References
PMID 15057822, PMID 22673903, PMID 15489334, PMID 15632090